# beta-Lactam resistance - Agarivorans sp. Z349TD_7
KEGG pathway agaz01501
Organism: Agarivorans sp. Z349TD_7 (Prokaryotes > Bacteria > other Gammaproteobacteria > Agarivorans)
Genes are placed on KEGG's reference pathway by orthology. The organism may not use every step.
Only part of this genome's gene assignments is listed here.
Class: Human Diseases > Drug resistance: antimicrobial

Interactions and regulation (reference wiring, genes placed by orthology):
  beta-Lactam antibiotics indirectly activates oppD.

Genes:
  oppD (ACRRSZ_14700): oligopeptide transport system ATP-binding protein [K15583]
